A KEGG organism pathway
Organism: Prosthecochloris sp. SCSIO W1103 (Prokaryotes > Bacteria > Chlorobiota > Prosthecochloris)
Projected from a reference pathway through KEGG orthologs, so not all of it need apply to this organism.
Only part of this genome's gene assignments is listed here.

## Reaction sequence 1
1) L-Glutamate => N-Acetyl-L-glutamate. Acetyl-CoA + L-Glutamate <=> CoA + N-Acetyl-L-glutamate (R00259, EC 2.3.1.1). Catalysed by glutamate N-acetyltransferase / amino-acid N-acetyltransferase: argJ (OO005_05665).
2) N-Acetyl-L-glutamate => N-Acetyl-L-glutamate 5-phosphate. ATP + N-Acetyl-L-glutamate <=> ADP + N-Acetyl-L-glutamate 5-phosphate (R02649, EC 2.7.2.8). Catalysed by acetylglutamate kinase: argB (OO005_05660).
3) N-Acetyl-L-glutamate 5-phosphate => N-Acetyl-L-glutamate 5-semialdehyde. N-Acetyl-L-glutamate 5-semialdehyde + Orthophosphate + NADP+ <=> N-Acetyl-L-glutamate 5-phosphate + NADPH + H+ (R03443, EC 1.2.1.38). Catalysed by N-acetyl-gamma-glutamyl-phosphate reductase: argC (OO005_05670).
4) N-Acetyl-L-glutamate 5-semialdehyde => N-Acetylornithine. N-Acetylornithine + 2-Oxoglutarate <=> N-Acetyl-L-glutamate 5-semialdehyde + L-Glutamate (R02283, EC 2.6.1.11). Catalysed by acetylornithine/N-succinyldiaminopimelate aminotransferase: OO005_09045.
5) N-Acetylornithine <=> L-Ornithine. N-Acetylornithine + L-Glutamate <=> L-Ornithine + N-Acetyl-L-glutamate (R02282, EC 2.3.1.35). Catalysed by glutamate N-acetyltransferase / amino-acid N-acetyltransferase: argJ.

## Reaction sequence 2 (genes listed for only part of it)
1) Ammonia => L-Glutamine. ATP + L-Glutamate + Ammonia <=> ADP + Orthophosphate + L-Glutamine (R00253, EC 6.3.1.2). Catalysed by glutamine synthetase: OO005_08215.
2) L-Glutamine => Carbamoyl phosphate. 2 ATP + L-Glutamine + HCO3- + H2O <=> 2 ADP + Orthophosphate + L-Glutamate + Carbamoyl phosphate (R00575, EC 6.3.5.5). Catalysed by carbamoyl-phosphate synthase large subunit: carB (OO005_09095), carB (OO005_10235); carbamoyl-phosphate synthase small subunit: carA (OO005_01235).
3) Carbamoyl phosphate => L-Citrulline. Carbamoyl phosphate + L-Ornithine <=> Orthophosphate + L-Citrulline (R01398, EC 2.1.3.3). Catalysed by ornithine carbamoyltransferase: argF (OO005_05655).
4) L-Citrulline => N-(L-Arginino)succinate. Reaction R01954.
5) N-(L-Arginino)succinate => L-Arginine. Reaction R01086.
6) L-Arginine => CO2 + Ammonia. Reaction R13308.

## Further reactions
* L-Glutamine => Ammonia. L-Glutamine + H2O <=> L-Glutamate + Ammonia (R00256, EC 3.5.1.2, 6.3.5.5). Catalysed by carbamoyl-phosphate synthase large subunit: carB; carbamoyl-phosphate synthase small subunit: carA; phosphoribosylformylglycinamidine synthase subunit PurQ / glutaminase: purQ (OO005_07800).
* 2-Oxoglutarate => L-Glutamate. L-Aspartate + 2-Oxoglutarate <=> Oxaloacetate + L-Glutamate (R00355, EC 2.6.1.1). Catalysed by aspartate aminotransferase: OO005_07215.

Name of this pathway: Arginine biosynthesis - Prosthecochloris sp. SCSIO W1103
KEGG pathway proi00220
Class: Metabolism > Amino acid metabolism

## Modules complete in this genome
* Ornithine biosynthesis, glutamate => ornithine (M00028)
